One subsystem of Gut microbiome atlas model msp_0113, a genome-scale metabolic model of Blautia producta 2 (metagenomic species pangenome msp_0113): 46 reactions.
The model file names no subsystems; reactions are grouped by the subsystem or pathway that their identifiers have in BiGG, VMH, KEGG or MetaCyc, so a group may be only a fragment of its pathway.

1. Cytidine-5'-monophosphate phosphohydrolase, EC 3.1.3.5, 3.1.3.5
   H2O + CMP => Phosphate + H+ + Cytidine  (cytosol)

2. ATP:cytidine 5'-phosphotransferase, EC 2.7.1.48
   ATP + Cytidine => ADP + CMP  (cytosol)

3. UTP:cytidine 5'-phosphotransferase, EC 2.7.1.48
   UTP + Cytidine => UDP + CMP  (cytosol)

4. GTP:cytidine 5'-phosphotransferase, EC 2.7.1.48
   GTP + Cytidine => GDP + CMP  (cytosol)

5. ITP:cytidine 5'-phosphotransferase, EC 2.7.1.48
   ITP + Cytidine => CMP + IDP  (cytosol)

6. Cytidine aminohydrolase, EC 3.5.4.5
   H2O + H+ + Cytidine => NH3 + Uridine  (cytosol)

7. ATP:uridine 5'-phosphotransferase, EC 2.7.1.48
   ATP + Uridine => ADP + UMP  (cytosol)

8. ATP:nucleoside-phosphate phosphotransferase, EC 2.7.4.4, 2.7.4.14, 2.7.4.22, 2.7.4.-
   ATP + UMP <=> ADP + UDP  (cytosol)

9. Uridine 5'-monophosphate phosphohydrolase, EC 3.1.3.5, 3.1.3.5
   H2O + UMP => Phosphate + H+ + Uridine  (cytosol)

10. UTP:uridine 5'-phosphotransferase, EC 2.7.1.48
   UTP + Uridine => UDP + UMP  (cytosol)

11. Orotidine-5'-phosphate carboxy-lyase, EC 4.1.1.23
   H+ + Orotidylic acid <=> CO2 + UMP  (cytosol)

12. GTP:uridine 5'-phosphotransferase, EC 2.7.1.48
   GTP + Uridine => GDP + UMP  (cytosol)

13. ITP:uridine 5'-phosphotransferase, EC 2.7.1.48
   ITP + Uridine => IDP + UMP  (cytosol)

14. Uridine:orthophosphate ribosyltransferase, EC 2.4.2.2, 2.4.2.3
   Phosphate + H+ + Uridine <=> Uracil + Ribose 1-phosphate  (cytosol)

15. UMP:pyrophosphate phosphoribosyltransferase, EC 2.4.2.9
   Uracil + PRPP => PPi + UMP  (cytosol)

16. deoxyuridine:orthophosphate 2-deoxy-D-ribosyltransferase, EC 2.4.2.1, 2.4.2.4, 2.4.2.23, 2.4.2.2
   Phosphate + H+ + Deoxyuridine <=> Uracil + deoxyribose-1-phosphate  (cytosol)

17. dGTP:uridine 5'-phosphotransferase, EC 2.7.1.48
   dGTP + Uridine => UMP + dGDP  (cytosol)

18. dUTP:uridine 5'-phosphotransferase, EC 2.7.1.48
   Uridine + dUTP => UMP + dUDP  (cytosol)

19. dGTP:cytidine 5'-phosphotransferase, EC 2.7.1.48
   dGTP + Cytidine => CMP + dGDP  (cytosol)

20. dUTP:cytidine 5'-phosphotransferase, EC 2.7.1.48
   dUTP + Cytidine => CMP + dUDP  (cytosol)

21. ATP:CMP phosphotransferase, EC 2.7.4.14
   ATP + CMP <=> ADP + CDP  (cytosol)

22. Carbon-dioxide:L-glutamine amido-ligase (ADP-forming,, EC 6.3.5.5
   H2O + 2 ATP + L-Glutamine + H2CO3 => 2 ADP + Phosphate + L-Glutamate + H+ + Carbamoylphosphate  (cytosol)

23. Carbamoyl-phosphate:L-aspartate carbamoyltransferase, EC 2.1.3.2
   L-Aspartate + Carbamoylphosphate => Phosphate + 2 H+ + N-Carbamoyl-L-aspartate  (cytosol)

24. (S)-Dihydroorotate amidohydrolase, EC 3.5.2.3
   H2O + S-Dihydroorotate <=> H+ + N-Carbamoyl-L-aspartate  (cytosol)

25. P1,P4-Bis(5'-nucleosyl)-tetraphosphate nucleotidohydrolase, EC 3.6.1.17
   H2O + UppppU => UTP + UMP  (cytosol)

26. UTP:ammonia ligase(ADP-forming), EC 6.3.4.2
   ATP + NH3 + UTP <=> ADP + Phosphate + CTP + 2 H+  (cytosol)

27. CTP aminohydrolase, EC 3.5.4.13
   H2O + CTP + H+ => NH3 + UTP  (cytosol)

28. UTP:ammonia ligase(ADP-forming), EC 6.3.4.2
   H2O + ATP + L-Glutamine + UTP => ADP + Phosphate + L-Glutamate + CTP + 2 H+  (cytosol)

29. Ribonucleotide reductase: UTP, EC 1.17.4.2
   UTP + trdrd => H2O + dUTP + trdox  (cytosol)

30. dUTP nucleotidohydrolase, EC 3.6.1.19, 3.6.1.23
   H2O + dUTP => PPi + dUMP  (cytosol)

31. 5'-nucleotidase (dUMP), EC 3.1.3.5, 3.1.3.5
   H2O + dUMP => Phosphate + H+ + Deoxyuridine  (cytosol)

32. ATP:deoxyuridine 5'-phosphotransferase, EC 2.7.1.21
   ATP + Deoxyuridine => ADP + dUMP  (cytosol)

33. (S)-Dihydroorotate:(acceptor) oxidoreductase, EC 1.3.1.14, 1.3.99.11, 1.3.3.2
   NADH + H+ + Orotate => NAD + S-Dihydroorotate  (cytosol)

34. Orotidine-5'-phosphate:pyrophosphate phosphoribosyltransferase, EC 2.4.2.10
   PRPP + Orotate => PPi + Orotidylic acid  (cytosol)

35. ATP:dTMP phosphotransferase, EC 2.7.4.12, 2.7.4.9
   ATP + dTMP <=> ADP + dTDP  (cytosol)

36. 5,6-Dihydrouracil amidohydrolase, EC 3.5.2.2
   H2O + Hydrouracil => H+ + 3-Ureidopropanoate  (cytosol)

37. N-Carbamoyl-beta-alanine amidohydrolase, EC 3.5.1.6
   H2O + 2 H+ + 3-Ureidopropanoate => CO2 + NH3 + beta-Alanine  (cytosol)

38. Deoxycytidine aminohydrolase, EC 3.5.4.14, 3.5.4.5
   H2O + H+ + Deoxycytidine => NH3 + Deoxyuridine  (cytosol)

39. 5,6-Dihydrothymine amidohydrolase, EC 3.5.2.2
   H2O + Dihydrothymine => H+ + 3-Ureidoisobutyrate  (cytosol)

40. 3-Ureidoisobutyrate amidohydrolase, EC 3.5.1.6
   H2O + 2 H+ + 3-Ureidoisobutyrate => CO2 + NH3 + 3-Aminoisobutanoate  (cytosol)

41. 2',3'-Cyclic UMP 3'-nucleotidohydrolase, EC 3.1.4.16
   H2O + 2',3'-Cyclic UMP => 3'-UMP  (cytosol)

42. Uridine 3'-monophosphate phosphohydrolase, EC 3.1.3.6
   H2O + 3'-UMP => Phosphate + H+ + Uridine  (cytosol)

43. 2',3'-Cyclic CMP 3'-nucleotidohydrolase, EC 3.1.4.16
   H2O + 2',3'-Cyclic CMP => 3'-CMP  (cytosol)

44. Cytidine 3'-phosphate phosphohydrolase, EC 3.1.3.6
   H2O + 3'-CMP => Phosphate + H+ + Cytidine  (cytosol)

45. TRDR, EC 1.6.4.5, 1.8.1.9
   NADP + trdrd => NADPH + H+ + trdox  (cytosol)

46. 2'-Deoxyuridine 5'-diphosphate:oxidized-thioredoxin, EC 1.17.4.1
   UDP + trdrd => H2O + dUDP + trdox  (cytosol)

Subsystem: Pyrimidine metabolism